One subsystem of iGC535_modified_cobra (hicsail/COMETS-web), a genome-scale metabolic model of an organism or community that the file does not name: 9 reactions and 10 genes.
The model file names no subsystems; reactions are grouped by the subsystem or pathway that their identifiers have in BiGG, VMH, KEGG or MetaCyc, so a group may be only a fragment of its pathway.

- H2O + Two linked disacharide pentapeptide and tripeptide murein units (uncrosslinked, middle of chain) → D-Alanine + Two linked disacharide tetrapeptide and tripeptide murein units (uncrosslinked, middle of chain) in the periplasm. Murein D,D-carboxypeptidase (murein5p3p) (periplasm) (EC 3.4.16.4), encoded by G_ALW85_RS00285 or ALW85_RS07765 or ALW85_RS10770.
- 2 Undecaprenyl-diphospho-N-acetylmuramoyl-(N-acetylglucosamine)-L-ala-D-glu-meso-2,6-diaminopimeloyl-D-ala-D-ala [cytosol] → 2 H+ [cytosol] + 2 Undecaprenyl diphosphate [cytosol] + Two linked disacharide pentapeptide murein units (uncrosslinked, middle of chain) [periplasm]. Murein polymerizing transglycosylase, encoded by G_ALW85_RS08500 or ALW85_RS12085.
- Two linked disacharide pentapeptide murein units (uncrosslinked, middle of chain) → D-Alanine + Two disacharide linked murein units, pentapeptide crosslinked tetrapeptide (A2pm->D-ala) (middle of chain) in the periplasm. Murein crosslinking transpeptidase 1A:(A2pm->D-ala) (periplasm), encoded by G_ALW85_RS10770 or ALW85_RS12085 or ALW85_RS08500 or ALW85_RS05140.
- H2O + Two disacharide linked murein units, pentapeptide crosslinked tetrapeptide (A2pm->D-ala) (middle of chain) → D-Alanine + Two disacharide linked murein units, tetrapeptide corsslinked tetrapeptide (A2pm->D-ala) (middle of chain) in the periplasm. Murein D,D-carboxypeptidase (murein5px4p) (periplasm) (EC 3.4.16.4), encoded by G_ALW85_RS00285 or ALW85_RS07765 or ALW85_RS10770.
- H2O + Two linked disacharide pentapeptide murein units (uncrosslinked, middle of chain) → D-Alanine + Two linked disacharide pentapeptide and tetrapeptide murein units (uncrosslinked, middle of chain) in the periplasm. Murein D,D-carboxypeptidase (murein5p5p) (periplasm) (EC 3.4.16.4), encoded by G_ALW85_RS00285 or ALW85_RS07765 or ALW85_RS10770.
- H2O + Two linked disacharide pentapeptide and tetrapeptide murein units (uncrosslinked, middle of chain) → D-Alanine + Two linked disacharide tetrapeptide murein units (uncrosslinked, middle of chain) in the periplasm. Murein D,D-carboxypeptidase (murein5p4p) (periplasm) (EC 3.4.16.4), encoded by G_ALW85_RS00285 or ALW85_RS07765 or ALW85_RS10770.
- Undecaprenyl-diphospho-N-acetylmuramoyl-(N-acetylglucosamine)-L-ala-D-glu-meso-2,6-diaminopimeloyl-D-ala-D-ala [cytosol] + Two linked disacharide pentapeptide murein units (uncrosslinked, middle of chain) [periplasm] → H+ [cytosol] + Undecaprenyl diphosphate [cytosol] + Three linked disacharide pentapeptide murein units (uncrosslinked, middle of chain) [periplasm]. Murein polymerizing transglycosylase 2 (three linked units), encoded by G_ALW85_RS12085 or ALW85_RS08500.
- Three linked disacharide pentapeptide murein units (uncrosslinked, middle of chain) → 2 D-Alanine + Three disacharide linked murein units (pentapeptide crosslinked tetrapeptide (A2pm->D-ala) tetrapeptide corsslinked tetrapeptide (A2pm->D-ala)) (middle of chain) in the periplasm. Murein crosslinking transpeptidase 1A:(A2pm->D-ala) (periplasm), encoded by G_ALW85_RS05140 or ALW85_RS08500 or ALW85_RS12085 or ALW85_RS10770.
- H2O + Three disacharide linked murein units (pentapeptide crosslinked tetrapeptide (A2pm->D-ala) tetrapeptide corsslinked tetrapeptide (A2pm->D-ala)) (middle of chain) → D-Alanine + Three disacharide linked murein units (tetrapeptide crosslinked tetrapeptide (A2pm->D-ala) & tetrapeptide corsslinked tetrapeptide (A2pm->D-ala)) (middle of chain) in the periplasm. Murein D,D-carboxypeptidase (murein5px4px4p) (periplasm) (EC 3.4.16.4), encoded by G_ALW85_RS00285 or ALW85_RS07765 or ALW85_RS10770.

Subsystem: Murein Biosynthesis